Model Exported from COBRA Toolbox (h-escoffier/MetabolicMediaLibrary): N-glycan synthesis
Organism: Homo sapiens
108 reactions and 36 genes.

reaction | equation | compartment | EC | gene rule | PMID
Farnesyltranstransferase (Trans, Trans, Cis-Geranylgeranyl Diphosphate-Generating) | Isopentenyl Diphosphate + Farnesyl Diphosphate -> Diphosphate + Trans,Trans,Cis-Geranylgeranyl Diphosphate | cytoplasm | 6.3.2.17 | - | -
Geranylgeranyltransferase (Liver) | 17.6 Isopentenyl Diphosphate + Trans,Trans,Cis-Geranylgeranyl Diphosphate -> 17.6 Diphosphate + 0.1 Dehydrodolichol Diphosphate, Human Liver Homolog | cytoplasm | - | - | -
Dehydrodolichol Diphosphate Phosphatase (Liver) | Water + 0.1 Dehydrodolichol Diphosphate, Human Liver Homolog -> Proton + Orthophosphate + 0.1 Dehydrodolichol Phosphate, Human Liver Homolog | cytoplasm | - | - | 11425794
Dehydrodolichol Phosphate Phosphatase (Liver) | Water + 0.1 Dehydrodolichol Phosphate, Human Liver Homolog -> Orthophosphate + 0.1 Dehydrodolichol, Human Liver Homolog | cytoplasm | - | - | 11425794
Dehydrodolichol Reductase (Liver) | Proton + Nicotinamide Adenine Dinucleotide Phosphate - Reduced + 0.1 Dehydrodolichol, Human Liver Homolog -> Nicotinamide Adenine Dinucleotide Phosphate + 0.1 Dolichol, Human Liver Homolog | cytoplasm | - | - | 11425794
Dolichol Diffusion, Human (Liver) | 0.1 Dolichol, Human Liver Homolog [endoplasmic_reticulum] <-> 0.1 Dolichol, Human Liver Homolog [cytoplasm] | several | - | - | -
Dolichol Kinase, Human (Liver) | Cytidine-5'-Triphosphate + 0.1 Dolichol, Human Liver Homolog -> Proton + Cytidine-5'-DIphosphate + 0.1 Dolichyl Phosphate | cytoplasm | 2.7.1.108 | - | -
Dolichyl-Phosphate D-Mannosyltransferase (Liver) | Guanosine-Diphosphate-Alpha-D-Mannose + 0.1 Dolichyl Phosphate -> Guanosine-5'-Diphosphate + 0.1 Dolichyl Phosphate D-Mannose, Human Liver Homolog | cytoplasm | 2.4.1.83 | (DPM3 and DPM2 and DPM1) or (DPM2 and DPM3 and DPM1) or (DPM2 and DPM3 and DPM1) or (DPM3 and DPM2 and DPM1) | 11420690
Dolichol-Phosphate Mannose Flippase (Liver) | 0.1 Dolichyl Phosphate D-Mannose, Human Liver Homolog [cytoplasm] -> 0.1 Dolichyl Phosphate D-Mannose, Human Liver Homolog [endoplasmic_reticulum] | several | - | - | 12137737
Dolichyl-Phosphate-Mannose-Glycolipid Alpha-Mannosyltransferase (Liver) | 0.1 Dolichyl Phosphate D-Mannose, Human Liver Homolog + 0.1 (Alpha-D-Mannosyl)4-Beta-D-Mannosyl-Diacetylchitobiosyldiphosphodolichol, Human Liver Homolog -> Proton + 0.1 Dolichyl Phosphate + 0.1 (Alpha-D-Mannosyl)5-Beta-D-Mannosyl-Diacetylchitobiosyldiphosphodolichol, Human Liver Homolog | endoplasmic_reticulum | 2.4.1.130 | ALG3 or ALG3 or ALG3 or ALG3 | -
Dolichol Phosphate Flippase (Liver) | 0.1 Dolichyl Phosphate [endoplasmic_reticulum] -> 0.1 Dolichyl Phosphate [cytoplasm] | several | - | - | 12137737
UDP-GlcNac:Dolichol-Phosphate GlcNac Phosphotransferase (Liver) | 0.1 Dolichyl Phosphate + Uridine-5'-Diphosphate-N-Acetyl-Alpha-D-Glucosamine -> Uridine-5'-Monophosphate + 0.1 N-Acetyl-D-Glucosaminyldiphosphodolichol, Human Liver Homolog | cytoplasm | 2.7.8.15 | DPAGT1 or DPAGT1 | -
UDP-GlcNac:N-Acetyl-D-Glucosaminyl Diphosphodolichol N-Acetyl-D-Glucosaminyltransferase (Liver) | Uridine-5'-Diphosphate-N-Acetyl-Alpha-D-Glucosamine + 0.1 N-Acetyl-D-Glucosaminyldiphosphodolichol, Human Liver Homolog -> Proton + Uridine Diphosphate + 0.1 N,N-Diacetylchitobiosyldiphosphodolichol, Human Liver Homolog | cytoplasm | 2.4.1.141 | - | -
GDPmannose:Chitobiosyldiphosphodolichol Beta-D-Mannosyltransferase (Liver) | 0.1 N,N-Diacetylchitobiosyldiphosphodolichol, Human Liver Homolog + Guanosine-Diphosphate-Alpha-D-Mannose -> Proton + Guanosine-5'-Diphosphate + 0.1 Beta-D-Mannosyldiacetylchitobiosyldiphosphodolichol, Human Liver Homolog | cytoplasm | 2.4.1.142 | ALG1 | -
Glycolipid 1, 3-Alpha-D-Mannosyltransferase (Liver) | Guanosine-Diphosphate-Alpha-D-Mannose + 0.1 Beta-D-Mannosyldiacetylchitobiosyldiphosphodolichol, Human Liver Homolog -> Proton + Guanosine-5'-Diphosphate + 0.1 Alpha-D-Mannosyl-Beta-D-Mannosyl-Diacylchitobiosyldiphosphodolichol, Human Liver Homolog | cytoplasm | 2.4.1.132 | ALG2 or ALG2 | -
Glycolipid 1, 6-Alpha-D-Mannosyltransferase (Liver) | Guanosine-Diphosphate-Alpha-D-Mannose + 0.1 Alpha-D-Mannosyl-Beta-D-Mannosyl-Diacylchitobiosyldiphosphodolichol, Human Liver Homolog -> Proton + Guanosine-5'-Diphosphate + 0.1 (Alpha-D-Mannosyl)2-Beta-D-Mannosyl-Diacetylchitobiosyldiphosphodolichol, Human Liver Homolog | cytoplasm | 2.4.1.38 | - | -
Glycolipid 1, 2-Alpha-D-Mannosyltransferase (Liver) | Guanosine-Diphosphate-Alpha-D-Mannose + 0.1 (Alpha-D-Mannosyl)2-Beta-D-Mannosyl-Diacetylchitobiosyldiphosphodolichol, Human Liver Homolog -> Proton + Guanosine-5'-Diphosphate + 0.1 (Alpha-D-Mannosyl)3-Beta-D-Mannosyl-Diacetylchitodiphosphodolichol, Human Liver Homolog | cytoplasm | 2.4.1.131 | - | -
Glycolipid 1, 2-Alpha-D-Mannosyltransferase (Liver) | Guanosine-Diphosphate-Alpha-D-Mannose + 0.1 (Alpha-D-Mannosyl)3-Beta-D-Mannosyl-Diacetylchitodiphosphodolichol, Human Liver Homolog -> Proton + Guanosine-5'-Diphosphate + 0.1 (Alpha-D-Mannosyl)4-Beta-D-Mannosyl-Diacetylchitobiosyldiphosphodolichol, Human Liver Homolog | cytoplasm | 2.4.1.131 | - | -
Transport of (Alpha-D-Mannosyl)4-Beta-D-Mannosyl-Diacetylchitobiosyldiphosphodolicho Flippase | (Alpha-D-Mannosyl)4-Beta-D-Mannosyl-Diacetylchitobiosyldiphosphodolichol, Human Liver Homolog [cytoplasm] -> (Alpha-D-Mannosyl)4-Beta-D-Mannosyl-Diacetylchitobiosyldiphosphodolichol, Human Liver Homolog [endoplasmic_reticulum] | several | - | - | -
UDPglucose:Dolichyl-Phosphate Beta-D-Glucosyltransferase (Liver) | 0.1 Dolichyl Phosphate + Uridine-5'-Diphosphate-Glucose -> Uridine Diphosphate + 0.1 Dolichyl Beta-D-Glucosyl Phosphate, Human Liver Homolog | cytoplasm | 2.4.1.117 | ALG5 | 8280060
Dolichyl Beta-D-Glucosyl Phosphate Flippase (Liver) | 0.1 Dolichyl Beta-D-Glucosyl Phosphate, Human Liver Homolog [cytoplasm] -> 0.1 Dolichyl Beta-D-Glucosyl Phosphate, Human Liver Homolog [endoplasmic_reticulum] | several | - | - | 12137737
Dolichyl-Beta-D-Glucosyl-Phosphate Dolichylphosphohydrolase (Liver) | Water + 0.1 Dolichyl Beta-D-Glucosyl Phosphate, Human Liver Homolog -> Proton + 0.1 Dolichyl Phosphate + D-Glucose | endoplasmic_reticulum | 3.1.4.48 | - | 12137737
Dolichol-Phosphate Phosphohydrolase, Human (Liver) | Water + 0.1 Dolichyl Phosphate -> Orthophosphate + 0.1 Dolichol, Human Liver Homolog | endoplasmic_reticulum | 3.1.3.51 | - | 11425794
Dolichyl-Phosphate-Glucose-Glycolipid Alpha-Glucosyltransferase (Liver) | 0.1 Dolichyl Beta-D-Glucosyl Phosphate, Human Liver Homolog + 0.1 (Alpha-D-Mannosyl)8-Beta-D-Mannosyl-Diacetylchitobiosyldiphosphodolichol, Human Liver Homolog -> Proton + 0.1 Dolichyl Phosphate + 0.1 Alpha-D-Glucosyl-(Alpha-D-Mannosyl)8-Beta-D-Mannosyl-Diacetylchitobiosyldiphosphodolichol, Human Liver Homolog | endoplasmic_reticulum | 2.7.1.108 | ALG6 | -
Dolichyl-Phosphate-Glucose-Glycolipid Alpha-Glucosyltransferase (Liver) | 0.1 Dolichyl Beta-D-Glucosyl Phosphate, Human Liver Homolog + 0.1 Alpha-D-Glucosyl-(Alpha-D-Mannosyl)8-Beta-D-Mannosyl-Diacetylchitobiosyldiphosphodolichol, Human Liver Homolog -> Proton + 0.1 Dolichyl Phosphate + 0.1 (Alpha-D-Glucosyl)2-(Alpha-D-Mannosyl)8-Beta-D-Mannosyl-Diacetylchitobiosyldiphosphodolichol, Human Liver Homolog | endoplasmic_reticulum | - | ALG8 or ALG8 or ALG8 | -
Dolichyl-Phosphate-Glucose-Glycolipid Alpha-Glucosyltransferase (Liver) | 0.1 Dolichyl Beta-D-Glucosyl Phosphate, Human Liver Homolog + 0.1 (Alpha-D-Glucosyl)2-(Alpha-D-Mannosyl)8-Beta-D-Mannosyl-Diacetylchitobiosyldiphosphodolichol, Human Liver Homolog -> Proton + 0.1 Dolichyl Phosphate + 0.1 (Alpha-D-Glucosyl)3-(Alpha-D-Mannosyl)8-Beta-D-Mannosyl-Diacetylchitobiosyldiphosphodolichol, Human Liver Homolog | endoplasmic_reticulum | - | ALG10 | -
Dolichyl-Diphosphooligosaccharide:Protein-L-Asparagine Oligopolysaccharidotransferase (Liver) | Protein Asparagine + 0.1 (Alpha-D-Glucosyl)3-(Alpha-D-Mannosyl)8-Beta-D-Mannosyl-Diacetylchitobiosyldiphosphodolichol, Human Liver Homolog -> Proton + 0.1 Dolichol Diphosphate, Human Liver Homolog + (Alpha-D-Glucosyl)3-(Alpha-D-Mannosyl)8-Beta-D-Mannosyl-Diacetylchitobiosyl-L-Asparagine (Protein) | endoplasmic_reticulum | 2.4.1.119 | RPN2 and DDOST and RPN1 and DAD1 | -
Dolichyl-Diphosphate Phosphohydrolase, Human (Liver) | Water + 0.1 Dolichol Diphosphate, Human Liver Homolog -> Proton + 0.1 Dolichyl Phosphate + Orthophosphate | endoplasmic_reticulum | 3.6.1.43 | DOLPP1 | 12137737
Transport of (Alpha-D-Glucosyl)3-(Alpha-D-Mannosyl)8-Beta-D-Mannosyl-Diacetylchitobiosyl-L-Asparagine (Protein), Endoplasmic Reticulum to Golgi Apparatus | (Alpha-D-Glucosyl)3-(Alpha-D-Mannosyl)8-Beta-D-Mannosyl-Diacetylchitobiosyl-L-Asparagine (Protein) [endoplasmic_reticulum] -> (Alpha-D-Glucosyl)3-(Alpha-D-Mannosyl)8-Beta-D-Mannosyl-Diacetylchitobiosyl-L-Asparagine (Protein) [Golgi] | several | - | - | 11007802
Endomannosidase (Glc3Man-Producing), Golgi Apparatus | Water + (Alpha-D-Glucosyl)3-(Alpha-D-Mannosyl)8-Beta-D-Mannosyl-Diacetylchitobiosyl-L-Asparagine (Protein) -> (Alpha-D-Mannosyl)7-Beta-D-Mannosyl-Diacetylchitobiosyl-L-Asparagine, Isoform A (Protein) + Glucose-1,2-(2)[Glucose-1,3]-Mannose Oligosaccharide | Golgi | 3.2.1.96 | - | 11007802, 12770767
Mannosyl-Oligosaccharide 1, 2-Alpha-Mannosidase, Golgi Apparatus | Water + (Alpha-D-Mannosyl)7-Beta-D-Mannosyl-Diacetylchitobiosyl-L-Asparagine, Isoform A (Protein) -> D-Mannose + (Alpha-D-Mannosyl)6-Beta-D-Mannosyl-Diacetylchitobiosyl-L-Asparagine (Protein) | Golgi | 3.2.1.113 | MAN1C1 | 10915796
Mannosyl-Oligosaccharide 1, 2-Alpha-Mannosidase, Golgi Apparatus | Water + (Alpha-D-Mannosyl)6-Beta-D-Mannosyl-Diacetylchitobiosyl-L-Asparagine (Protein) -> D-Mannose + (Alpha-D-Mannosyl)5-Beta-D-Mannosyl-Diacetylchitobiosyl-L-Asparagine (Protein) | Golgi | 3.2.1.113 | MAN1C1 | 10915796
Mannosyl-Oligosaccharide 1, 2-Alpha-Mannosidase, Golgi Apparatus | Water + (Alpha-D-Mannosyl)5-Beta-D-Mannosyl-Diacetylchitobiosyl-L-Asparagine (Protein) -> D-Mannose + (Alpha-D-Mannosyl)4-Beta-D-Mannosyl-Diacetylchitobiosyl-L-Asparagine (Protein) | Golgi | 3.2.1.113 | MAN1A1 or MAN1C1 or MAN1A2 | 10915796, 9592125
Alpha-1, 3-Mannosyl-Glycoprotein 2-Beta-N-Acetylglucosaminyltransferase | Uridine-5'-Diphosphate-N-Acetyl-Alpha-D-Glucosamine + (Alpha-D-Mannosyl)4-Beta-D-Mannosyl-Diacetylchitobiosyl-L-Asparagine (Protein) -> Proton + Uridine Diphosphate + (N-Acetyl-D-Glucosaminyl-(Alpha-D-Mannosyl)4-Beta-D-Mannosyl-Diacetylchitobiosyl)-L-Asparagine (Protein) | Golgi | 2.4.1.101 | MGAT1 | 12621063
Mannosyl-Oligosaccharide 1, 3-1, 6-Alpha-Mannosidase | 2 Water + (N-Acetyl-D-Glucosaminyl-(Alpha-D-Mannosyl)4-Beta-D-Mannosyl-Diacetylchitobiosyl)-L-Asparagine (Protein) -> 2 D-Mannose + (N-Acetyl-D-Glucosaminyl-(Alpha-D-Mannosyl)2-Beta-D-Mannosyl-Diacetylchitobiosyl)-L-Asparagine (Protein) | Golgi | 3.2.1.114 | MAN2A1 or MAN2A2 | 8524845
Alpha-1, 6-Mannosyl-Glycoprotein 2-Beta-N-Acetylglucosaminyltransferase | Uridine-5'-Diphosphate-N-Acetyl-Alpha-D-Glucosamine + (N-Acetyl-D-Glucosaminyl-(Alpha-D-Mannosyl)2-Beta-D-Mannosyl-Diacetylchitobiosyl)-L-Asparagine (Protein) -> Proton + Uridine Diphosphate + ((N-Acetyl-D-Glucosaminyl)2-(Alpha-D-Mannosyl)2-Beta-D-Mannosyl-Diacetylchitobiosyl)-L-Asparagine (Protein) | Golgi | 2.4.1.143 | MGAT2 | 12621063
Glycoprotein 6-Alpha-L-Fucosyltransferase | Guanosine-5'-Diphosphate-L-Fucose + ((N-Acetyl-D-Glucosaminyl)2-(Alpha-D-Mannosyl)2-Beta-D-Mannosyl-Diacetylchitobiosyl)-L-Asparagine (Protein) -> Proton + Guanosine-5'-Diphosphate + N4-{N-Acetyl-Beta-D-Glucosaminyl-(1,2)-Alpha-D-Mannosyl-(1,3)-[N-Acetyl-Beta-D-Glucosaminyl-(1,2)-Alpha-D-Mannosyl-(1,6)]-Beta-D-Mannosyl-(1,4)-N-Acetyl-Beta-D-Glucosaminyl-(1,4)-[Alpha-L-Fucosyl-(1,6)]-N-Acetyl-Beta-D-Glucosaminyl}Asparagine | Golgi | 2.4.1.68 | FUT8 or FUT8 or FUT8 or FUT8 or FUT8 | 14514715
Beta-N-Acetylglucosaminylglycopeptide Beta-1, 4-Galactosyltransferase | 2 Uridine-5'-Diphosphate-D-Galactose + N4-{N-Acetyl-Beta-D-Glucosaminyl-(1,2)-Alpha-D-Mannosyl-(1,3)-[N-Acetyl-Beta-D-Glucosaminyl-(1,2)-Alpha-D-Mannosyl-(1,6)]-Beta-D-Mannosyl-(1,4)-N-Acetyl-Beta-D-Glucosaminyl-(1,4)-[Alpha-L-Fucosyl-(1,6)]-N-Acetyl-Beta-D-Glucosaminyl}Asparagine -> 2 Proton + 2 Uridine Diphosphate + {[Galactosyl-(1,4)-N-Acetyl-Glucosaminyl-(1,2)-Mannosyl-(1,3)-],[N-Acetyl-Glucosaminyl-(1,2)-Mannosyl-(1,6)-]Mannosyl-(1,4)-N-Acetyl-Glucosaminyl-(1,4)-[Fucosyl-(1,6)]-N-Acetyl-Glucosaminyl}Asparagine | Golgi | 2.4.1.38 | B4GALT5 or B4GALT1 or B4GALT2 or B4GALT3 or B4GALT2 | 9597550
Beta-Galactoside Alpha-2, 6-Sialyltransferase | 2 Cytidine-5'-Monophosphate-N-Acetyl-Beta-Neuraminate + {[Galactosyl-(1,4)-N-Acetyl-Glucosaminyl-(1,2)-Mannosyl-(1,3)-],[N-Acetyl-Glucosaminyl-(1,2)-Mannosyl-(1,6)-]Mannosyl-(1,4)-N-Acetyl-Glucosaminyl-(1,4)-[Fucosyl-(1,6)]-N-Acetyl-Glucosaminyl}Asparagine -> 2 Proton + 2 Cytidine 5'-Monophosphate + Pa6 | Golgi | 2.4.99.1 | ST6GAL1 or ST6GAL1 or ST6GAL1 | 8027041
Alpha-1, 3-Mannosyl-Glycoprotein 4-Beta-N-Acetylglucosaminyltransferase | Uridine-5'-Diphosphate-N-Acetyl-Alpha-D-Glucosamine + ((N-Acetyl-D-Glucosaminyl)2-(Alpha-D-Mannosyl)2-Beta-D-Mannosyl-Diacetylchitobiosyl)-L-Asparagine (Protein) -> Proton + Uridine Diphosphate + ((N-Acetyl-D-Glucosaminyl)3-(Alpha-D-Mannosyl)2-Beta-D-Mannosyl-Diacetylchitobiosyl)-L-Asparagine (Protein) | Golgi | 2.4.1.145 | MGAT4A or MGAT4B or MGAT4B | 10024668, 10372966
Alpha-1, 6-Mannosyl-Glycoprotein 6-Beta-N-Acetylglucosaminyltransferase | Uridine-5'-Diphosphate-N-Acetyl-Alpha-D-Glucosamine + ((N-Acetyl-D-Glucosaminyl)3-(Alpha-D-Mannosyl)2-Beta-D-Mannosyl-Diacetylchitobiosyl)-L-Asparagine (Protein) -> Proton + Uridine Diphosphate + ((N-Acetyl-D-Glucosaminyl)4-(Alpha-D-Mannosyl)2-Beta-D-Mannosyl-Diacetylchitobiosyl)-L-Asparagine (Protein) | Golgi | 2.4.1.155 | MGAT5 | -
Alpha-1, 6-Mannosyl-Glycoprotein 4-Beta-N-Acetylglucosaminyltransferase | Uridine-5'-Diphosphate-N-Acetyl-Alpha-D-Glucosamine + ((N-Acetyl-D-Glucosaminyl)4-(Alpha-D-Mannosyl)2-Beta-D-Mannosyl-Diacetylchitobiosyl)-L-Asparagine (Protein) -> Proton + Uridine Diphosphate + ((N-Acetyl-D-Glucosaminyl)5-(Alpha-D-Mannosyl)2-Beta-D-Mannosyl-Diacetylchitobiosyl)-L-Asparagine (Protein) | Golgi | 2.4.1.201 | - | -
Beta-1, 4-Mannosyl-Glycoprotein 4-Beta-N-Acetylglucosaminyltransferase | Uridine-5'-Diphosphate-N-Acetyl-Alpha-D-Glucosamine + ((N-Acetyl-D-Glucosaminyl)2-(Alpha-D-Mannosyl)2-Beta-D-Mannosyl-Diacetylchitobiosyl)-L-Asparagine (Protein) -> Proton + Uridine Diphosphate + N-Acetyl-Beta-D-Glucosaminyl-1,2-Alpha-D-Mannosyl-1,3-(N-Acetyl-Beta-D-Glucosaminyl-1,2-Alpha-D-Mannosyl-1,6)-(N-Acetyl-Beta-D-Glucosaminyl-1,4)-Beta-D-Mannosyl-1,4-N-Acetyl-Beta-D-Glucosaminyl-R | Golgi | 2.4.1.144 | MGAT3 | -
Mannosyl-Oligosaccharide 1, 2-Alpha-Mannosidase, Golgi Apparatus | Water + (Alpha-D-Mannosyl)7-Beta-D-Mannosyl-Diacetylchitobiosyl-L-Asparagine, Isoform A (Protein) -> (Alpha-D-Mannosyl)6-Beta-D-Mannosyl-Diacetylchitobiosyl-L-Asparagine (Protein) + D-Mannose | Golgi | 3.2.1.113 | MAN1A1 or MAN1C1 or MAN1A2 | 10915796, 9592125
Mannosyl-Oligosaccharide 1, 2-Alpha-Mannosidase, Golgi Apparatus | Water + (Alpha-D-Mannosyl)6-Beta-D-Mannosyl-Diacetylchitobiosyl-L-Asparagine (Protein) -> D-Mannose + (Alpha-D-Mannosyl)5-Beta-D-Mannosyl-Diacetylchitobiosyl-L-Asparagine (Protein) | Golgi | 3.2.1.113 | MAN1A1 or MAN1C1 or MAN1A2 | 10915796, 9592125
Mannosyl-Oligosaccharide Glucosidase, Endoplasmic Reticulum | Water + (Alpha-D-Glucosyl)3-(Alpha-D-Mannosyl)8-Beta-D-Mannosyl-Diacetylchitobiosyl-L-Asparagine (Protein) -> D-Glucose + (Alpha-D-Glucosyl)2-(Alpha-D-Mannosyl)8-Beta-D-Mannosyl-Diacetylchitobiosyl-L-Asparagine (Protein) | endoplasmic_reticulum | 3.2.1.106 | MOGS | -
Transport of (Alpha-D-Glucosyl)2-(Alpha-D-Mannosyl)8-Beta-D-Mannosyl-Diacetylchitobiosyl-L-Asparagine (Protein), Endoplasmic Reticulum to Golgi Apparatus | (Alpha-D-Glucosyl)2-(Alpha-D-Mannosyl)8-Beta-D-Mannosyl-Diacetylchitobiosyl-L-Asparagine (Protein) [endoplasmic_reticulum] -> (Alpha-D-Glucosyl)2-(Alpha-D-Mannosyl)8-Beta-D-Mannosyl-Diacetylchitobiosyl-L-Asparagine (Protein) [Golgi] | several | - | - | -
Endomannosidase (Glc2Man-Producing), Golgi Apparatus | Water + (Alpha-D-Glucosyl)2-(Alpha-D-Mannosyl)8-Beta-D-Mannosyl-Diacetylchitobiosyl-L-Asparagine (Protein) -> (Alpha-D-Mannosyl)7-Beta-D-Mannosyl-Diacetylchitobiosyl-L-Asparagine, Isoform A (Protein) + (2)[Glucose-1,3]-Mannose Oligosaccharide | Golgi | 3.2.1.96 | - | 11007802, 12770767
Mannosyl-Oligosaccharide Glucosidase, Endoplasmic Reticulum | Water + (Alpha-D-Glucosyl)2-(Alpha-D-Mannosyl)8-Beta-D-Mannosyl-Diacetylchitobiosyl-L-Asparagine (Protein) -> D-Glucose + (Alpha-D-Glucosyl)-(Alpha-D-Mannosyl)8-Beta-D-Mannosyl-Diacetylchitobiosyl-L-Asparagine (Protein) | endoplasmic_reticulum | - | - | -
Transport of (Alpha-D-Glucosyl)-(Alpha-D-Mannosyl)8-Beta-D-Mannosyl-Diacetylchitobiosyl-L-Asparagine (Protein), Endoplasmic Reticulum to Golgi Apparatus | (Alpha-D-Glucosyl)-(Alpha-D-Mannosyl)8-Beta-D-Mannosyl-Diacetylchitobiosyl-L-Asparagine (Protein) [endoplasmic_reticulum] -> (Alpha-D-Glucosyl)-(Alpha-D-Mannosyl)8-Beta-D-Mannosyl-Diacetylchitobiosyl-L-Asparagine (Protein) [Golgi] | several | - | - | -
Endomannosidase (Glc1Man-Producing), Golgi Apparatus | Water + (Alpha-D-Glucosyl)-(Alpha-D-Mannosyl)8-Beta-D-Mannosyl-Diacetylchitobiosyl-L-Asparagine (Protein) -> Glucose-1,3-Mannose Oligosaccharide + (Alpha-D-Mannosyl)7-Beta-D-Mannosyl-Diacetylchitobiosyl-L-Asparagine, Isoform A (Protein) | Golgi | - | - | 11007802, 12770767
Mannosidase I, Endoplasmic Reticulum (G1M7Masnb-Producing) | Water + (Alpha-D-Glucosyl)-(Alpha-D-Mannosyl)8-Beta-D-Mannosyl-Diacetylchitobiosyl-L-Asparagine (Protein) -> Glucosyl-(Alpha-D-Mannosyl)7-Beta-D-Mannosyl-Diacetylchitobiosyl-L-Asparagine, Isoform B (Protein) + D-Mannose | endoplasmic_reticulum | - | MAN1B1 | 10409699, 11935292
Transport of Glucosyl-(Alpha-D-Mannosyl)7-Beta-D-Mannosyl-Diacetylchitobiosyl-L-Asparagine, Isoform C (Protein), Endoplasmic Reticulum to Golgi Apparatus | Glucosyl-(Alpha-D-Mannosyl)7-Beta-D-Mannosyl-Diacetylchitobiosyl-L-Asparagine, Isoform B (Protein) [endoplasmic_reticulum] -> Glucosyl-(Alpha-D-Mannosyl)7-Beta-D-Mannosyl-Diacetylchitobiosyl-L-Asparagine, Isoform B (Protein) [Golgi] | several | - | - | 11007802
Endomannosidase (M6Masnb2-Producing), Golgi Apparatus | Water + Glucosyl-(Alpha-D-Mannosyl)7-Beta-D-Mannosyl-Diacetylchitobiosyl-L-Asparagine, Isoform B (Protein) -> Glucose-1,3-Mannose Oligosaccharide + (Alpha-D-Mannosyl)6-Beta-D-Mannosyl-Diacetylchitobiosyl-L-Asparagine (Protein) | Golgi | 3.2.1.96 | - | -
Mannosyl-Oligosaccharide 1, 2-Alpha-Mannosidase, Golgi Apparatus | Water + (Alpha-D-Mannosyl)6-Beta-D-Mannosyl-Diacetylchitobiosyl-L-Asparagine (Protein) -> (Alpha-D-Mannosyl)5-Beta-D-Mannosyl-Diacetylchitobiosyl-L-Asparagine (Protein) + D-Mannose | Golgi | 3.2.1.113 | MAN1A2 or MAN1C1 or MAN1A1 | 10915796, 9592125
Mannosyl-Oligosaccharide 1, 2-Alpha-Mannosidase, Golgi Apparatus | Water + (Alpha-D-Mannosyl)5-Beta-D-Mannosyl-Diacetylchitobiosyl-L-Asparagine (Protein) -> D-Mannose + (Alpha-D-Mannosyl)4-Beta-D-Mannosyl-Diacetylchitobiosyl-L-Asparagine (Protein) | Golgi | 3.2.1.113 | MAN1A1 or MAN1C1 or MAN1A2 | 10915796, 9592125
Mannosyl-Oligosaccharide 1, 2-Alpha-Mannosidase, Golgi Apparatus | Water + (Alpha-D-Mannosyl)6-Beta-D-Mannosyl-Diacetylchitobiosyl-L-Asparagine (Protein) -> D-Mannose + (Alpha-D-Mannosyl)5-Beta-D-Mannosyl-Diacetylchitobiosyl-L-Asparagine (Protein) | Golgi | 3.2.1.113 | MAN1A1 or MAN1C1 or MAN1A2 | 10915796, 9592125
Mannosyl-Oligosaccharide 1, 2-Alpha-Mannosidase, Golgi Apparatus | Water + (Alpha-D-Mannosyl)5-Beta-D-Mannosyl-Diacetylchitobiosyl-L-Asparagine (Protein) -> D-Mannose + (Alpha-D-Mannosyl)4-Beta-D-Mannosyl-Diacetylchitobiosyl-L-Asparagine (Protein) | Golgi | 3.2.1.113 | MAN1A1 or MAN1C1 or MAN1A2 | 10915796, 9592125
Mannosidase Ii, Endoplasmic Reticulum (G1M6Masnb1-Producing) | Water + Glucosyl-(Alpha-D-Mannosyl)7-Beta-D-Mannosyl-Diacetylchitobiosyl-L-Asparagine, Isoform B (Protein) -> Glucosyl-(Alpha-D-Mannosyl)6-Beta-D-Mannosyl-Diacetylchitobiosyl-L-Asparagine (Protein) + D-Mannose | endoplasmic_reticulum | 1.2.1.5 | - | 11007802, 11935292
Transport of Glucosyl-(Alpha-D-Mannosyl)6-Beta-D-Mannosyl-Diacetylchitobiosyl-L-Asparagine (Protein), Endoplasmic Reticulum to Golgi Apparatus | Glucosyl-(Alpha-D-Mannosyl)6-Beta-D-Mannosyl-Diacetylchitobiosyl-L-Asparagine (Protein) [endoplasmic_reticulum] -> Glucosyl-(Alpha-D-Mannosyl)6-Beta-D-Mannosyl-Diacetylchitobiosyl-L-Asparagine (Protein) [Golgi] | several | - | - | 11007802
Endomannosidase (M5Masnb1-Producing), Golgi Apparatus | Water + Glucosyl-(Alpha-D-Mannosyl)6-Beta-D-Mannosyl-Diacetylchitobiosyl-L-Asparagine (Protein) -> Glucose-1,3-Mannose Oligosaccharide + (Alpha-D-Mannosyl)5-Beta-D-Mannosyl-Diacetylchitobiosyl-L-Asparagine (Protein) | Golgi | 3.2.1.96 | - | -
Mannosidase Ii, Endoplasmic Reticulum (G1M7Masnc-Producing) | Water + (Alpha-D-Glucosyl)-(Alpha-D-Mannosyl)8-Beta-D-Mannosyl-Diacetylchitobiosyl-L-Asparagine (Protein) -> Glucosyl-(Alpha-D-Mannosyl)7-Beta-D-Mannosyl-Diacetylchitobiosyl-L-Asparagine, Isoform C (Protein) + D-Mannose | endoplasmic_reticulum | 1.2.1.5 | - | 11007802, 11935292
Transport of Glucosyl-(Alpha-D-Mannosyl)7-Beta-D-Mannosyl-Diacetylchitobiosyl-L-Asparagine, Isoform C (Protein), Endoplasmic Reticulum to Golgi Apparatus | Glucosyl-(Alpha-D-Mannosyl)7-Beta-D-Mannosyl-Diacetylchitobiosyl-L-Asparagine, Isoform C (Protein) [endoplasmic_reticulum] -> Glucosyl-(Alpha-D-Mannosyl)7-Beta-D-Mannosyl-Diacetylchitobiosyl-L-Asparagine, Isoform C (Protein) [Golgi] | several | - | - | 11007802
Endomannosidase (M6Masnc-Producing), Golgi Apparatus | Water + Glucosyl-(Alpha-D-Mannosyl)7-Beta-D-Mannosyl-Diacetylchitobiosyl-L-Asparagine, Isoform C (Protein) -> Glucose-1,3-Mannose Oligosaccharide + (Alpha-D-Mannosyl)6-Beta-D-Mannosyl-Diacetylchitobiosyl-L-Asparagine (Protein) | Golgi | 3.2.1.96 | - | 11007802
Mannosidase I, Endoplasmic Reticulum (G1M6Masnb1-Producing) | Water + Glucosyl-(Alpha-D-Mannosyl)7-Beta-D-Mannosyl-Diacetylchitobiosyl-L-Asparagine, Isoform C (Protein) -> Glucosyl-(Alpha-D-Mannosyl)6-Beta-D-Mannosyl-Diacetylchitobiosyl-L-Asparagine (Protein) + D-Mannose | endoplasmic_reticulum | - | MAN1B1 | 10409699, 11007802, 11935292
Mannosyl-Oligosaccharide Glucosidase, Endoplasmic Reticulum | Water + (Alpha-D-Glucosyl)-(Alpha-D-Mannosyl)8-Beta-D-Mannosyl-Diacetylchitobiosyl-L-Asparagine (Protein) -> D-Glucose + (Alpha-D-Mannosyl)8-Beta-D-Mannosyl-Diacetylchitobiosyl-L-Asparagine (Protein) | endoplasmic_reticulum | - | - | -
Transport of (Alpha-D-Mannosyl)8-Beta-D-Mannosyl-Diacetylchitobiosyl-L-Asparagine (Protein), Endoplasmic Reticulum to Golgi Apparatus | (Alpha-D-Mannosyl)8-Beta-D-Mannosyl-Diacetylchitobiosyl-L-Asparagine (Protein) [endoplasmic_reticulum] -> (Alpha-D-Mannosyl)8-Beta-D-Mannosyl-Diacetylchitobiosyl-L-Asparagine (Protein) [Golgi] | several | - | - | 11007802
Mannosyl-Oligosaccharide 1, 2-Alpha-Mannosidase, Golgi Apparatus | Water + (Alpha-D-Mannosyl)8-Beta-D-Mannosyl-Diacetylchitobiosyl-L-Asparagine (Protein) -> (Alpha-D-Mannosyl)7-Beta-D-Mannosyl-Diacetylchitobiosyl-L-Asparagine, Isoform A (Protein) + D-Mannose | Golgi | 3.2.1.113 | MAN1A1 or MAN1C1 or MAN1A2 | 10915796, 9592125
Mannosyl-Oligosaccharide 1, 2-Alpha-Mannosidase, Golgi Apparatus | Water + (Alpha-D-Mannosyl)8-Beta-D-Mannosyl-Diacetylchitobiosyl-L-Asparagine (Protein) -> D-Mannose + (Alpha-D-Mannosyl)7-Beta-D-Mannosyl-Diacetylchitobiosyl-L-Asparagine, Isoform C (Protein) | Golgi | 3.2.1.113 | MAN1C1 or MAN1A2 or MAN1A1 | 10915796, 9592125
Mannosyl-Oligosaccharide 1, 2-Alpha-Mannosidase, Golgi Apparatus | Water + (Alpha-D-Mannosyl)7-Beta-D-Mannosyl-Diacetylchitobiosyl-L-Asparagine, Isoform C (Protein) -> (Alpha-D-Mannosyl)6-Beta-D-Mannosyl-Diacetylchitobiosyl-L-Asparagine (Protein) + D-Mannose | Golgi | 3.2.1.113 | MAN1C1 or MAN1A2 or MAN1A1 | 10915796, 9592125
Mannosyl-Oligosaccharide 1, 2-Alpha-Mannosidase, Endoplasmic Reticulum | Water + (Alpha-D-Mannosyl)8-Beta-D-Mannosyl-Diacetylchitobiosyl-L-Asparagine (Protein) -> (Alpha-D-Mannosyl)7-Beta-D-Mannosyl-Diacetylchitobiosyl-L-Asparagine, Isoform B (Protein) + D-Mannose | endoplasmic_reticulum | 3.2.1.113 | MAN1B1 | 10409699, 9592125
Transport of (Alpha-D-Mannosyl)7-Beta-D-Mannosyl-Diacetylchitobiosyl-L-Asparagine, Isoform B (Protein), Endoplasmic Reticulum to Golgi Apparatus | (Alpha-D-Mannosyl)7-Beta-D-Mannosyl-Diacetylchitobiosyl-L-Asparagine, Isoform B (Protein) [endoplasmic_reticulum] -> (Alpha-D-Mannosyl)7-Beta-D-Mannosyl-Diacetylchitobiosyl-L-Asparagine, Isoform B (Protein) [Golgi] | several | - | - | -
Mannosyl-Oligosaccharide 1, 2-Alpha-Mannosidase, Golgi Apparatus | Water + (Alpha-D-Mannosyl)7-Beta-D-Mannosyl-Diacetylchitobiosyl-L-Asparagine, Isoform B (Protein) -> D-Mannose + (Alpha-D-Mannosyl)6-Beta-D-Mannosyl-Diacetylchitobiosyl-L-Asparagine (Protein) | Golgi | 3.2.1.113 | MAN1C1 or MAN1A2 or MAN1A1 | 10915796, 9592125
Mannosyl-Oligosaccharide 1, 2-Alpha-Mannosidase, Golgi Apparatus | Water + (Alpha-D-Mannosyl)6-Beta-D-Mannosyl-Diacetylchitobiosyl-L-Asparagine (Protein) -> (Alpha-D-Mannosyl)5-Beta-D-Mannosyl-Diacetylchitobiosyl-L-Asparagine (Protein) + D-Mannose | Golgi | 3.2.1.113 | MAN1C1 or MAN1A2 or MAN1A1 | 10915796, 9592125
Mannosyl-Oligosaccharide 1, 2-Alpha-Mannosidase, Golgi Apparatus | Water + (Alpha-D-Mannosyl)7-Beta-D-Mannosyl-Diacetylchitobiosyl-L-Asparagine, Isoform B (Protein) -> (Alpha-D-Mannosyl)6-Beta-D-Mannosyl-Diacetylchitobiosyl-L-Asparagine (Protein) + D-Mannose | Golgi | 3.2.1.113 | MAN1A1 or MAN1C1 or MAN1A2 | 10915796, 9592125
Dolichyl-Phosphate-Mannose-Glycolipid Alpha-Mannosyltransferase (Liver) | 0.1 Dolichyl Phosphate D-Mannose, Human Liver Homolog + 0.1 (Alpha-D-Mannosyl)5-Beta-D-Mannosyl-Diacetylchitobiosyldiphosphodolichol, Human Liver Homolog -> Proton + 0.1 Dolichyl Phosphate + 0.1 (Alpha-D-Mannosyl)6-Beta-D-Mannosyl-Diacetylchitobiosyldiphosphodolichol, Human Liver Homolog | endoplasmic_reticulum | 2.4.1.130 | - | -
Dolichyl-Phosphate-Mannose-Glycolipid Alpha-Mannosyltransferase (Liver) | 0.1 Dolichyl Phosphate D-Mannose, Human Liver Homolog + 0.1 (Alpha-D-Mannosyl)6-Beta-D-Mannosyl-Diacetylchitobiosyldiphosphodolichol, Human Liver Homolog -> Proton + 0.1 Dolichyl Phosphate + 0.1 (Alpha-D-Mannosyl)7-Beta-D-Mannosyl-Diacetylchitobiosyldiphosphodolichol, Human Liver Homolog | endoplasmic_reticulum | 2.4.1.130 | ALG12 | -
Dolichyl-Phosphate-Mannose-Glycolipid Alpha-Mannosyltransferase (Liver) | 0.1 Dolichyl Phosphate D-Mannose, Human Liver Homolog + 0.1 (Alpha-D-Mannosyl)7-Beta-D-Mannosyl-Diacetylchitobiosyldiphosphodolichol, Human Liver Homolog -> Proton + 0.1 Dolichyl Phosphate + 0.1 (Alpha-D-Mannosyl)8-Beta-D-Mannosyl-Diacetylchitobiosyldiphosphodolichol, Human Liver Homolog | endoplasmic_reticulum | - | - | -
Geranylgeranyltransferase (Uterus) | 16.5 Isopentenyl Diphosphate + Trans,Trans,Cis-Geranylgeranyl Diphosphate -> 16.5 Diphosphate + 0.1 Dehydrodolichol Diphosphate, Human Uterine Homolog | cytoplasm | - | - | -
Dehydrodolichol Diphosphate Phosphatase (Uterus) | Water + 0.1 Dehydrodolichol Diphosphate, Human Uterine Homolog -> Proton + Orthophosphate + 0.1 Dehydrodolichol Phosphate, Human Uterine Homolog | cytoplasm | 4.1.2.14 | - | 11425794
Dehydrodolichol Phosphate Phosphatase (Uterus) | Water + 0.1 Dehydrodolichol Phosphate, Human Uterine Homolog -> Orthophosphate + 0.1 Dehydrodolichol, Human Uterine Homolog | cytoplasm | - | - | 11425794
Dehydrodolichol Reductase (Uterus) | Proton + Nicotinamide Adenine Dinucleotide Phosphate - Reduced + 0.1 Dehydrodolichol, Human Uterine Homolog -> Nicotinamide Adenine Dinucleotide Phosphate + 0.1 Dolichol, Human Uterine Homolog | cytoplasm | - | - | 11425794
Dolichol Diffusion, Human (Uterus) | 0.1 Dolichol, Human Uterine Homolog [endoplasmic_reticulum] <-> 0.1 Dolichol, Human Uterine Homolog [cytoplasm] | several | - | - | -
Dolichol Kinase, Human (Uterus) | Cytidine-5'-Triphosphate + 0.1 Dolichol, Human Uterine Homolog -> Proton + Cytidine-5'-DIphosphate + 0.1 Dolichyl Phosphate | cytoplasm | 2.7.1.108 | - | -
Dolichyl-Phosphate D-Mannosyltransferase (Uterus) | Guanosine-Diphosphate-Alpha-D-Mannose + 0.1 Dolichyl Phosphate -> Guanosine-5'-Diphosphate + 0.1 Dolichyl Phosphate D-Mannose, Human Uterine Homolog | cytoplasm | 2.4.1.83 | (DPM3 and DPM2 and DPM1) or (DPM2 and DPM3 and DPM1) or (DPM2 and DPM3 and DPM1) or (DPM3 and DPM2 and DPM1) | 11420690
Dolichol-Phosphate Mannose Flippase (Uterus) | 0.1 Dolichyl Phosphate D-Mannose, Human Uterine Homolog [cytoplasm] -> 0.1 Dolichyl Phosphate D-Mannose, Human Uterine Homolog [endoplasmic_reticulum] | several | - | - | 12137737
Dolichyl-Phosphate-Mannose-Glycolipid Alpha-Mannosyltransferase (Uterus) | 0.1 Dolichyl Phosphate D-Mannose, Human Uterine Homolog + 0.1 (Alpha-D-Mannosyl)4-Beta-D-Mannosyl-Diacetylchitobiosyldiphosphodolichol, Human Uterine Homolog -> Proton + 0.1 Dolichyl Phosphate + 0.1 (Alpha-D-Mannosyl)5-Beta-D-Mannosyl-Diacetylchitobiosyldiphosphodolichol, Human Uterine Homolog | endoplasmic_reticulum | 2.4.1.130 | ALG3 or ALG3 or ALG3 or ALG3 | -
Dolichol Phosphate Flippase (Uterus) | 0.1 Dolichyl Phosphate [endoplasmic_reticulum] -> 0.1 Dolichyl Phosphate [cytoplasm] | several | - | - | 12137737
UDP-GlcNac:Dolichol-Phosphate GlcNac Phosphotransferase (Uterus) | 0.1 Dolichyl Phosphate + Uridine-5'-Diphosphate-N-Acetyl-Alpha-D-Glucosamine -> Uridine-5'-Monophosphate + 0.1 N-Acetyl-D-Glucosaminyldiphosphodolichol, Human Uterine Homolog | cytoplasm | 2.7.8.15 | DPAGT1 or DPAGT1 | -
UDP-GlcNac:N-Acetyl-D-Glucosaminyl Diphosphodolichol N-Acetyl-D-Glucosaminyltransferase (Uterus) | Uridine-5'-Diphosphate-N-Acetyl-Alpha-D-Glucosamine + 0.1 N-Acetyl-D-Glucosaminyldiphosphodolichol, Human Uterine Homolog -> Proton + Uridine Diphosphate + 0.1 N,N-Diacetylchitobiosyldiphosphodolichol, Human Uterine Homolog | cytoplasm | 2.4.1.141 | - | -
GDPmannose:Chitobiosyldiphosphodolichol Beta-D-Mannosyltransferase (Uterus) | Guanosine-Diphosphate-Alpha-D-Mannose + 0.1 N,N-Diacetylchitobiosyldiphosphodolichol, Human Uterine Homolog -> Proton + Guanosine-5'-Diphosphate + 0.1 Beta-D-Mannosyldiacetylchitobiosyldiphosphodolichol, Human Uterine Homolog | cytoplasm | 2.4.1.142 | ALG1 | -
Glycolipid 1, 3-Alpha-D-Mannosyltransferase (Uterus) | Guanosine-Diphosphate-Alpha-D-Mannose + 0.1 Beta-D-Mannosyldiacetylchitobiosyldiphosphodolichol, Human Uterine Homolog -> Proton + Guanosine-5'-Diphosphate + 0.1 Alpha-D-Mannosyl-Beta-D-Mannosyl-Diacylchitobiosyldiphosphodolichol, Human Uterine Homolog | cytoplasm | 2.4.1.132 | ALG2 or ALG2 | -
Glycolipid 1, 6-Alpha-D-Mannosyltransferase (Uterus) | Guanosine-Diphosphate-Alpha-D-Mannose + 0.1 Alpha-D-Mannosyl-Beta-D-Mannosyl-Diacylchitobiosyldiphosphodolichol, Human Uterine Homolog -> Proton + Guanosine-5'-Diphosphate + 0.1 (Alpha-D-Mannosyl)2-Beta-D-Mannosyl-Diacetylchitobiosyldiphosphodolichol, Human Uterine Homolog | cytoplasm | 2.4.1.38 | - | -
Glycolipid 1, 2-Alpha-D-Mannosyltransferase (Uterus) | Guanosine-Diphosphate-Alpha-D-Mannose + 0.1 (Alpha-D-Mannosyl)2-Beta-D-Mannosyl-Diacetylchitobiosyldiphosphodolichol, Human Uterine Homolog -> Proton + Guanosine-5'-Diphosphate + 0.1 (Alpha-D-Mannosyl)3-Beta-D-Mannosyl-Diacetylchitodiphosphodolichol, Human Uterine Homolog | cytoplasm | 2.4.1.131 | - | -
Glycolipid 1, 2-Alpha-D-Mannosyltransferase (Uterus) | Guanosine-Diphosphate-Alpha-D-Mannose + 0.1 (Alpha-D-Mannosyl)3-Beta-D-Mannosyl-Diacetylchitodiphosphodolichol, Human Uterine Homolog -> Proton + Guanosine-5'-Diphosphate + 0.1 (Alpha-D-Mannosyl)4-Beta-D-Mannosyl-Diacetylchitobiosyldiphosphodolichol, Human Uterine Homolog | cytoplasm | 2.4.1.131 | - | -
Transport of (Alpha-D-Mannosyl)4-Beta-D-Mannosyl-Diacetylchitobiosyldiphosphodolichol Flippase | (Alpha-D-Mannosyl)4-Beta-D-Mannosyl-Diacetylchitobiosyldiphosphodolichol, Human Uterine Homolog [cytoplasm] -> (Alpha-D-Mannosyl)4-Beta-D-Mannosyl-Diacetylchitobiosyldiphosphodolichol, Human Uterine Homolog [endoplasmic_reticulum] | several | - | - | -
UDPglucose:Dolichyl-Phosphate Beta-D-Glucosyltransferase (Uterus) | 0.1 Dolichyl Phosphate + Uridine-5'-Diphosphate-Glucose -> Uridine Diphosphate + 0.1 Dolichyl Beta-D-Glucosyl Phosphate, Human Uterine Homolog | cytoplasm | 2.4.1.117 | ALG5 | 10359825, 8280060
Dolichyl Beta-D-Glucosyl Phosphate Flippase (Uterus) | 0.1 Dolichyl Beta-D-Glucosyl Phosphate, Human Uterine Homolog [cytoplasm] -> 0.1 Dolichyl Beta-D-Glucosyl Phosphate, Human Uterine Homolog [endoplasmic_reticulum] | several | - | - | 12137737
Dolichyl-Beta-D-Glucosyl-Phosphate Dolichylphosphohydrolase (Uterus) | Water + 0.1 Dolichyl Beta-D-Glucosyl Phosphate, Human Uterine Homolog -> Proton + 0.1 Dolichyl Phosphate + D-Glucose | endoplasmic_reticulum | 3.1.4.48 | - | 12137737
Dolichol-Phosphate Phosphohydrolase, Human (Uterus) | Water + 0.1 Dolichyl Phosphate -> Orthophosphate + 0.1 Dolichol, Human Uterine Homolog | endoplasmic_reticulum | 3.1.3.51 | - | 11425794
Dolichyl-Phosphate-Glucose-Glycolipid Alpha-Glucosyltransferase (Uterus) | 0.1 Dolichyl Beta-D-Glucosyl Phosphate, Human Uterine Homolog + 0.1 (Alpha-D-Mannosyl)8-Beta-D-Mannosyl-Diacetylchitobiosyldiphosphodolichol, Human Uterine Homolog -> Proton + 0.1 Dolichyl Phosphate + 0.1 Alpha-D-Glucosyl-(Alpha-D-Mannosyl)8-Beta-D-Mannosyl-Diacetylchitobiosyldiphosphodolichol, Human Uterine Homolog | endoplasmic_reticulum | 2.7.1.108 | ALG6 | 10359825
Dolichyl-Phosphate-Glucose-Glycolipid Alpha-Glucosyltransferase (Uterus) | 0.1 Dolichyl Beta-D-Glucosyl Phosphate, Human Uterine Homolog + 0.1 Alpha-D-Glucosyl-(Alpha-D-Mannosyl)8-Beta-D-Mannosyl-Diacetylchitobiosyldiphosphodolichol, Human Uterine Homolog -> Proton + 0.1 Dolichyl Phosphate + 0.1 (Alpha-D-Glucosyl)2-(Alpha-D-Mannosyl)8-Beta-D-Mannosyl-Diacetylchitobiosyldiphosphodolichol, Human Uterine Homolog | endoplasmic_reticulum | - | ALG8 or ALG8 or ALG8 | -
Dolichyl-Phosphate-Glucose-Glycolipid Alpha-Glucosyltransferase (Uterus) | 0.1 Dolichyl Beta-D-Glucosyl Phosphate, Human Uterine Homolog + 0.1 (Alpha-D-Glucosyl)2-(Alpha-D-Mannosyl)8-Beta-D-Mannosyl-Diacetylchitobiosyldiphosphodolichol, Human Uterine Homolog -> Proton + 0.1 Dolichyl Phosphate + 0.1 (Alpha-D-Glucosyl)3-(Alpha-D-Mannosyl)8-Beta-D-Mannosyl-Diacetylchitobiosyldiphosphodolichol, Human Uterine Homolog | endoplasmic_reticulum | - | ALG10 | -
Dolichyl-Diphosphooligosaccharide:Protein-L-Asparagine Oligopolysaccharidotransferase (Uterus) | Protein Asparagine + 0.1 (Alpha-D-Glucosyl)3-(Alpha-D-Mannosyl)8-Beta-D-Mannosyl-Diacetylchitobiosyldiphosphodolichol, Human Uterine Homolog -> Proton + (Alpha-D-Glucosyl)3-(Alpha-D-Mannosyl)8-Beta-D-Mannosyl-Diacetylchitobiosyl-L-Asparagine (Protein) + 0.1 Dolichol Diphosphate, Human Uterine Homolog | endoplasmic_reticulum | 2.4.1.119 | RPN2 and DDOST and RPN1 and DAD1 | 8413235, 9367678
Dolichyl-Diphosphate Phosphohydrolase, Human (Uterus) | Water + 0.1 Dolichol Diphosphate, Human Uterine Homolog -> Proton + 0.1 Dolichyl Phosphate + Orthophosphate | endoplasmic_reticulum | 3.6.1.43 | DOLPP1 | 12137737
Dolichyl-Phosphate-Mannose-Glycolipid Alpha-Mannosyltransferase (Uterus) | 0.1 Dolichyl Phosphate D-Mannose, Human Uterine Homolog + 0.1 (Alpha-D-Mannosyl)5-Beta-D-Mannosyl-Diacetylchitobiosyldiphosphodolichol, Human Uterine Homolog -> Proton + 0.1 Dolichyl Phosphate + 0.1 (Alpha-D-Mannosyl)6-Beta-D-Mannosyl-Diacetylchitobiosyldiphosphodolichol, Human Uterine Homolog | endoplasmic_reticulum | 2.4.1.130 | - | -
Dolichyl-Phosphate-Mannose-Glycolipid Alpha-Mannosyltransferase (Uterus) | 0.1 Dolichyl Phosphate D-Mannose, Human Uterine Homolog + 0.1 (Alpha-D-Mannosyl)6-Beta-D-Mannosyl-Diacetylchitobiosyldiphosphodolichol, Human Uterine Homolog -> Proton + 0.1 Dolichyl Phosphate + 0.1 (Alpha-D-Mannosyl)7-Beta-D-Mannosyl-Diacetylchitobiosyldiphosphodolichol, Human Uterine Homolog | endoplasmic_reticulum | 2.4.1.130 | ALG12 | -
Dolichyl-Phosphate-Mannose-Glycolipid Alpha-Mannosyltransferase (Uterus) | 0.1 Dolichyl Phosphate D-Mannose, Human Uterine Homolog + 0.1 (Alpha-D-Mannosyl)7-Beta-D-Mannosyl-Diacetylchitobiosyldiphosphodolichol, Human Uterine Homolog -> Proton + 0.1 Dolichyl Phosphate + 0.1 (Alpha-D-Mannosyl)8-Beta-D-Mannosyl-Diacetylchitobiosyldiphosphodolichol, Human Uterine Homolog | endoplasmic_reticulum | - | - | -